Isoquinoline alkaloid biosynthesis in Rhodopseudomonas palustris (strain BisA53)
Subsystem of Path2Models BMID000000140246, a genome-scale metabolic model of Rhodopseudomonas palustris (strain BisA53). It holds 3 reactions and 4 genes.
The model assigns no subsystems; reactions are grouped by the KEGG pathway of their KEGG reaction, so a group may be only a fragment of its pathway. Arrows are two-way because the pipeline did not curate directions.

- H2O + dopamine + dioxygen <=> 3,4-dihydroxyphenylacetaldehyde + NH4(+) + hydrogen peroxide in the intracellular. 4-(2-Aminoethyl)-1,2-benzenediol:oxygen oxidoreductase(deaminating)(flavin-containing) (EC 1.4.3.21, 1.4.3.4, 1.4.3.6, 1.4.9.2), encoded by RPE_0041. KEGG R04300.
- H(+) + H2O + dioxygen + L-tyrosine zwitterion <=> H(+) + NH4(+) + 3-(4-hydroxyphenyl)pyruvate + hydrogen peroxide in the intracellular. L-Tyrosine:oxygen oxidoreductase (deaminating) (EC 1.4.3.2), encoded by RPE_4176 or RPE_4342. KEGG R00729.
- 2-oxoglutarate + L-tyrosine zwitterion <=> 3-(4-hydroxyphenyl)pyruvate + L-glutamate in the intracellular. L-tyrosine:2-oxoglutarate aminotransferase (EC 2.6.1.1, 2.6.1.5, 2.6.1.57, 2.6.1.9), encoded by RPE_4176 or RPE_4342 or MetaCyc_GHR9_4216_MONOMER. KEGG R00734.